# Biosynthesis of nucleotide sugars - Flavobacterium sp. GSB-24
KEGG pathway flf01250
Organism: Flavobacterium sp. GSB-24 (Prokaryotes > Bacteria > Bacteroidota > Flavobacterium)
Derived from the reference map by orthology, which does not show that the pathway is active here.
Only part of this genome's gene assignments is listed here.
Class: Pathway map

## CMP-KDO biosynthesis, ribulose-5P => CMP-KDO (module M00063, complete in this genome)
1) D-Ribulose 5-phosphate => D-Arabinose 5-phosphate. D-Arabinose 5-phosphate <=> D-Ribulose 5-phosphate (R01530, EC 5.3.1.13). Catalysed by arabinose-5-phosphate isomerase: kdsD (FLGSB24_02690).
2) D-Arabinose 5-phosphate => 3-Deoxy-D-manno-octulosonate 8-phosphate. 3-Deoxy-D-manno-octulosonate 8-phosphate + Orthophosphate <=> Phosphoenolpyruvate + D-Arabinose 5-phosphate + H2O (R03254, EC 2.5.1.55). Catalysed by 2-dehydro-3-deoxyphosphooctonate aldolase (KDO 8-P synthase): kdsA (FLGSB24_25850).
3) 3-Deoxy-D-manno-octulosonate 8-phosphate => 3-Deoxy-D-manno-octulosonate. 3-Deoxy-D-manno-octulosonate 8-phosphate + H2O <=> 3-Deoxy-D-manno-octulosonate + Orthophosphate (R03350, EC 3.1.3.45). Catalysed by 3-deoxy-D-manno-octulosonate 8-phosphate phosphatase (KDO 8-P phosphatase): kdsC (FLGSB24_32510).
4) 3-Deoxy-D-manno-octulosonate => CMP-3-deoxy-D-manno-octulosonate. CTP + 3-Deoxy-D-manno-octulosonate <=> Diphosphate + CMP-3-deoxy-D-manno-octulosonate (R03351, EC 2.7.7.38). Catalysed by 3-deoxy-manno-octulosonate cytidylyltransferase (CMP-KDO synthetase): kdsB (FLGSB24_38410).

## dTDP-L-Rha biosynthesis, Glc-1P => dTDP-L-Rha (module M00793, complete in this genome)
1) D-Glucose 1-phosphate => dTDP-glucose. Reaction R02328.
2) dTDP-glucose => dTDP-4-oxo-6-deoxy-D-glucose. dTDP-glucose <=> dTDP-4-oxo-6-deoxy-D-glucose + H2O (R06513, EC 4.2.1.46). Catalysed by dTDP-glucose 4,6-dehydratase: rmlB (FLGSB24_03340).
3) dTDP-4-oxo-6-deoxy-D-glucose <=> dTDP-4-dehydro-beta-L-rhamnose (R06514, EC 5.1.3.13). Catalysed by dTDP-4-dehydrorhamnose 3,5-epimerase: rmlC (FLGSB24_03120).
4) dTDP-4-dehydro-beta-L-rhamnose => dTDP-L-rhamnose. Reaction R02777.

## GDP-L-Fuc biosynthesis, GDP-Man => GDP-L-Fuc (module M01016, complete in this genome)
1) GDP-mannose => GDP-4-dehydro-6-deoxy-D-mannose. GDP-mannose <=> GDP-4-dehydro-6-deoxy-D-mannose + H2O (R00888, EC 4.2.1.47). Catalysed by GDPmannose 4,6-dehydratase: gmd_1 (FLGSB24_03170), gmd_2 (FLGSB24_39550).
2) GDP-4-dehydro-6-deoxy-D-mannose => GDP-L-fucose. GDP-L-fucose + NADP+ <=> GDP-4-dehydro-6-deoxy-D-mannose + NADPH + H+ (R05692, EC 1.1.1.271). Catalysed by GDP-L-fucose synthase: fcl_1 (FLGSB24_03160), fcl_2 (FLGSB24_39560).

## GDP-Man biosynthesis, Fru-6P => GDP-Man (module M01000, complete in this genome)
1) D-Fructose 6-phosphate <=> D-Mannose 6-phosphate. D-Mannose 6-phosphate <=> D-Fructose 6-phosphate (R00772, EC 5.3.1.8). Catalysed by mannose-6-phosphate isomerase: manA (FLGSB24_02530).
2) D-Mannose 6-phosphate => D-Mannose 1-phosphate. Reaction R01818.
3) D-Mannose 1-phosphate => GDP-mannose. GTP + D-Mannose 1-phosphate <=> Diphosphate + GDP-mannose (R00885, EC 2.7.7.13). Catalysed by mannose-1-phosphate guanylyltransferase: FLGSB24_39570.

## UDP-MurNAc biosynthesis, Fru-6P => UDP-MurNAc (module M00995, partly present)
1) D-Fructose 6-phosphate => D-Glucosamine 6-phosphate. L-Glutamine + D-Fructose 6-phosphate <=> L-Glutamate + D-Glucosamine 6-phosphate (R00768, EC 2.6.1.16). Catalysed by glutamine---fructose-6-phosphate transaminase (isomerizing): glmS (FLGSB24_07240).
2) D-Glucosamine 6-phosphate => alpha-D-Glucosamine 1-phosphate. Reaction R02060.
3) alpha-D-Glucosamine 1-phosphate => N-Acetyl-alpha-D-glucosamine 1-phosphate. Reaction R05332.
4) N-Acetyl-alpha-D-glucosamine 1-phosphate => UDP-N-acetyl-alpha-D-glucosamine. Reaction R00416.
5) UDP-N-acetyl-alpha-D-glucosamine => UDP-N-acetyl-3-(1-carboxyvinyl)-D-glucosamine. Phosphoenolpyruvate + UDP-N-acetyl-alpha-D-glucosamine <=> UDP-N-acetyl-3-(1-carboxyvinyl)-D-glucosamine + Orthophosphate (R00660, EC 2.5.1.7). Catalysed by UDP-N-acetylglucosamine 1-carboxyvinyltransferase: murA (FLGSB24_01220).
6) UDP-N-acetyl-3-(1-carboxyvinyl)-D-glucosamine => UDP-N-acetylmuramate. UDP-N-acetylmuramate + NAD+ <=> UDP-N-acetyl-3-(1-carboxyvinyl)-D-glucosamine + NADH + H+ (R03191, EC 1.3.1.98). Catalysed by UDP-N-acetylmuramate dehydrogenase: murB (FLGSB24_02020). Alternatively: UDP-N-acetylmuramate + NADP+ <=> UDP-N-acetyl-3-(1-carboxyvinyl)-D-glucosamine + NADPH + H+ (R03192, EC 1.3.1.98). Catalysed by UDP-N-acetylmuramate dehydrogenase: murB.

## UDP-GalNAcA biosynthesis, UDP-GlcNAc => UDP-GalNAcA (module M01036, partly present)
1) UDP-N-acetyl-alpha-D-glucosamine => UDP-N-acetyl-2-amino-2-deoxy-D-glucuronate. UDP-N-acetyl-alpha-D-glucosamine + 2 NAD+ + H2O <=> UDP-N-acetyl-2-amino-2-deoxy-D-glucuronate + 2 NADH + 2 H+ (R00421, EC 1.1.1.136). Catalysed by UDP-N-acetyl-D-glucosamine/UDP-N-acetyl-D-galactosamine dehydrogenase: wbpO (FLGSB24_03360).
2) UDP-N-acetyl-2-amino-2-deoxy-D-glucuronate <=> UDP-N-acetyl-D-galactosaminuronic acid. Reaction R08706.
3) From the substrate of step 1: UDP-N-acetyl-alpha-D-glucosamine <=> UDP-N-acetyl-D-galactosamine. Reaction R00418.
4) UDP-N-acetyl-D-galactosamine => UDP-N-acetyl-D-galactosaminuronic acid. UDP-N-acetyl-D-galactosamine + 2 NAD+ + H2O <=> UDP-N-acetyl-D-galactosaminuronic acid + 2 NADH + 2 H+ (R06894, EC 1.1.1.-). Catalysed by UDP-N-acetyl-D-glucosamine/UDP-N-acetyl-D-galactosamine dehydrogenase: wbpO.

## Further reactions
UDP-2-acetamido-2-deoxy-alpha-D-ribo-hex-3-uluronate => UDP-2-acetamido-3-amino-2,3-dideoxy-alpha-D-glucuronate. UDP-2-acetamido-2-deoxy-alpha-D-ribo-hex-3-uluronate + L-Glutamate <=> UDP-2-acetamido-3-amino-2,3-dideoxy-alpha-D-glucuronate + 2-Oxoglutarate (R10141, EC 2.6.1.98). Catalysed by UDP-2-acetamido-2-deoxy-ribo-hexuluronate aminotransferase: porR (FLGSB24_15680).
1,6-Anhydro-N-acetyl-beta-muramate => N-Acetylmuramic acid 6-phosphate. ATP + 1,6-Anhydro-N-acetyl-beta-muramate + H2O <=> ADP + N-Acetylmuramic acid 6-phosphate (R12755, EC 2.7.1.170). Catalysed by anhydro-N-acetylmuramic acid kinase: anmK (FLGSB24_19840).
alpha-D-Glucose 6-phosphate => D-Glucose 1-phosphate. D-Glucose 1-phosphate <=> alpha-D-Glucose 6-phosphate (R00959, EC 5.4.2.2). Catalysed by phosphoglucomutase: FLGSB24_01040.
UDP-glucose => UDP-glucuronate. UDP-glucose + H2O + 2 NAD+ <=> UDP-glucuronate + 2 NADH + 2 H+ (R00286, EC 1.1.1.22). Catalysed by UDPglucose 6-dehydrogenase: ugd_1 (FLGSB24_03380), ugd_2 (FLGSB24_39540).
alpha-D-Galactose 1-phosphate => UDP-alpha-D-galactose. UDP-glucose + alpha-D-Galactose 1-phosphate <=> D-Glucose 1-phosphate + UDP-alpha-D-galactose (R00955, EC 2.7.7.12). Catalysed by UDPglucose--hexose-1-phosphate uridylyltransferase: galT (FLGSB24_09860).
UDP-glucose <=> UDP-alpha-D-galactose (R00291, EC 5.1.3.2). Catalysed by UDP-glucose 4-epimerase: galE (FLGSB24_15700).
D-Glucose 1-phosphate => ADP-glucose. ATP + D-Glucose 1-phosphate <=> Diphosphate + ADP-glucose (R00948, EC 2.7.7.27). Catalysed by glucose-1-phosphate adenylyltransferase: glgC (FLGSB24_33020).
alpha-D-Glucose 6-phosphate <=> D-Fructose 6-phosphate (R13199, EC 5.3.1.9). Catalysed by glucose-6-phosphate isomerase: pgi (FLGSB24_06470).

## Modules complete in this genome
CMP-KDO biosynthesis, ribulose-5P => CMP-KDO (M00063)
UDP-Gal biosynthesis, Gal => UDP-Gal (M00554)
dTDP-L-Rha biosynthesis, Glc-1P => dTDP-L-Rha (M00793)
GDP-L-Fuc biosynthesis, GDP-Man => GDP-L-Fuc (M01016)
GDP-Man biosynthesis, Fru-6P => GDP-Man (M01000)
